Cardiolipin Biosynthesis CL(14:0/18:2(9Z,12Z)/20:1(11Z)/20:1(11Z)) (SMP0096879, PW097902)

Organism: Drosophila melanogaster
Category: Metabolite Pathway / Metabolic

Summary
Cardiolipin (CL) is an important component of the inner mitochondrial membrane where it constitutes about 20% of the total lipid composition. It is essential for the optimal function of numerous enzymes that are involved in mitochondrial energy metabolism (Wikipedia). Cardiolipin biosynthesis occurs mainly in the mitochondria, but there also exists an alternative synthesis route for CDP-diacylglycerol that takes place in the endoplasmic reticulum. This second route may supplement this pathway. All membrane-localized enzymes are coloured dark green in the image. First, dihydroxyacetone phosphate (or glycerone phosphate) from glycolysis is used by the cytosolic enzyme glycerol-3-phosphate dehydrogenase [NAD(+)] to synthesize sn-glycerol 3-phosphate. Second, the mitochondrial outer membrane enzyme glycerol-3-phosphate acyltransferase esterifies an acyl-group to the sn-1 position of sn-glycerol 3-phosphate to form 1-acyl-sn-glycerol 3-phosphate (lysophosphatidic acid or LPA). Third, the enzyme 1-acyl-sn-glycerol-3-phosphate acyltransferase converts LPA into phosphatidic acid (PA or 1,2-diacyl-sn-glycerol 3-phosphate) by esterifying an acyl-group to the sn-2 position of the glycerol backbone. PA is then transferred to the inner mitochondrial membrane to continue cardiolipin synthesis. Fourth, magnesium-dependent phosphatidate cytidylyltransferase catalyzes the conversion of PA into CDP-diacylglycerol. Fifth, CDP-diacylglycerol--glycerol-3-phosphate 3-phosphatidyltransferase synthesizes phosphatidylglycerophosphate (PGP). Sixth, phosphatidylglycerophosphatase and protein-tyrosine phosphatase dephosphorylates PGP to form phosphatidylglycerol (PG). Last, cardiolipin synthase catalyzes the synthesis of cardiolipin by transferring a phosphatidyl group from a second CDP-diacylglycerol to PG. It requires a divalent metal cation cofactor.

Proteins
Phosphatidate cytidylyltransferase (CdsA-RA, B6IDT4); BcDNA.GH07066 (mino, Q9Y137); 1-acyl-sn-glycerol-3-phosphate acyltransferase (Agpat1, Q9VYJ4); Glycerol-3-phosphate dehydrogenase [NAD(+)], cytoplasmic (Gpdh, Q9VML0); CDP-diacylglycerol--glycerol-3-phosphate 3-phosphatidyltransferase (PL D, Q9VE36); Phosphatidylglycerophosphatase and protein-tyrosine phosphatase 1 (PTPMT1, Q9VCI6); Probable cardiolipin synthase (CMP-forming) (CLS, Q9VBN4)

Metabolites
CDP-DG(14:0/18:2(9Z,12Z)); CDP-DG(20:1(11Z)/20:1(11Z)); CL(14:0/18:2(9Z,12Z)/20:1(11Z)/20:1(11Z)); Coenzyme A; Cytidine monophosphate; Cytidine triphosphate; Dihydroxyacetone phosphate; Glycerol 3-phosphate; Hydrogen Ion; LPA(14:0/0:0); Linoleoyl-CoA; NAD; NADH; PA(14:0/18:2(9Z,12Z)); PG(14:0/18:2(9Z,12Z)); PGP(14:0/18:2(9Z,12Z)); Phosphate; Pyrophosphate; Tetradecanoyl-CoA; Water

Steps
1. NADH + Dihydroxyacetone phosphate + Hydrogen Ion => NAD + Glycerol 3-phosphate; catalyst: Glycerol-3-phosphate dehydrogenase [NAD(+)], cytoplasmic (Gpdh)
2. Tetradecanoyl-CoA + Glycerol 3-phosphate => Coenzyme A + LPA(14:0/0:0); catalyst: BcDNA.GH07066 (mino)
3. Linoleoyl-CoA + LPA(14:0/0:0) => Coenzyme A + PA(14:0/18:2(9Z,12Z)); catalyst: 1-acyl-sn-glycerol-3-phosphate acyltransferase (Agpat1)
4. Transport: PA(14:0/18:2(9Z,12Z)) [Mitochondrial Outer Membrane] => PA(14:0/18:2(9Z,12Z)) [Mitochondrial Inner Membrane]
5. Cytidine triphosphate + PA(14:0/18:2(9Z,12Z)) => CDP-DG(14:0/18:2(9Z,12Z)) + Pyrophosphate; catalyst: Phosphatidate cytidylyltransferase (CdsA-RA); EC 2.7.7.41
6. CDP-DG(14:0/18:2(9Z,12Z)) + Glycerol 3-phosphate => PGP(14:0/18:2(9Z,12Z)) + Cytidine monophosphate; catalyst: CDP-diacylglycerol--glycerol-3-phosphate 3-phosphatidyltransferase (PL D); EC 2.7.8.5
7. PGP(14:0/18:2(9Z,12Z)) + Water => PG(14:0/18:2(9Z,12Z)) + Phosphate; catalyst: Phosphatidylglycerophosphatase and protein-tyrosine phosphatase 1 (PTPMT1)
8. CDP-DG(20:1(11Z)/20:1(11Z)) + PG(14:0/18:2(9Z,12Z)) => Cytidine monophosphate + CL(14:0/18:2(9Z,12Z)/20:1(11Z)/20:1(11Z)); catalyst: Probable cardiolipin synthase (CMP-forming) (CLS)

Linked pathways
Glycolysis via Dihydroxyacetone phosphate

References
PMID 21676256, PMID 22409430, PMID 21985965, PMID 10731132, PMID 12537568, PMID 12537572